Glycolysis/gluconeogenesis in Bifidobacterium breve UCC2003 NCIMB8807
Subsystem of AGORA2 Bifidobacterium breve UCC2003 NCIMB8807, a genome-scale metabolic model of Bifidobacterium breve UCC2003 NCIMB8807, version 2.01. It holds 23 reactions and 21 genes.

1. alcohol dehydrogenase (ethanol), EC 1.1.1.1, 1.1.1.71
   Ethanol + NAD+ ⇌ Acetaldehyde + H+ + NADH  (cytosol)
   Genes: 326426.7.peg.1779

2. Aldehyde Dehydrogenase (Acetaldehyde, NAD), EC 1.2.1.3, 1.2.1.5
   Acetaldehyde + H2O + NAD+ → Acetate + 2 H+ + NADH  (cytosol)
   Genes: 326426.7.peg.647

3. Enolase, EC 4.2.1.11
   D-Glycerate 2-phosphate ⇌ H2O + Phosphoenolpyruvate  (cytosol)
   Genes: 326426.4.787_3.peg

4. Pyruvate Kinase, EC 2.7.1.40
   ADP + H+ + Phosphoenolpyruvate → ATP + Pyruvate  (cytosol)
   Genes: 326426.4.821_36.peg

5. L-Lactate Dehydrogenase, EC 1.1.1.27
   L-lactate + NAD+ ⇌ H+ + NADH + Pyruvate  (cytosol)
   Genes: 326426.7.peg.1385 or 326426.7.peg.1089

6. glucose-1-phosphate adenylyltransferase, EC 2.7.7.27
   ATP + D-Glucose 1-phosphate + H+ → ADP alpha-D-glucoside(2-) + Diphosphate  (cytosol)
   Genes: 326426.7.peg.1003

7. Polyphosphate glucokinase (EC 2.7.1.63)
   D-glucose + triphosphate(5-) → D-Glucose 6-phosphate + H+ + Diphosphate  (cytosol)
   Genes: 326426.7.peg.1439

8. alpha-D-Glucose 6-phosphate ketol-isomerase, EC 5.3.1.9
   D-Glucose 6-phosphate ⇌ beta-D-glucose 6-phosphate  (cytosol)
   Genes: 326426.7.peg.458

9. beta-D-Glucose 6-phosphate ketol-isomerase, EC 5.3.1.9
   beta-D-glucose 6-phosphate ⇌ D-Fructose 6-phosphate  (cytosol)
   Genes: 326426.7.peg.458

10. Phosphofructokinase, EC 2.7.1.11
   ATP + D-Fructose 6-phosphate → ADP + D-Fructose 1,6-bisphosphate + H+  (cytosol)

11. Fructose-Bisphosphate Aldolase, EC 4.1.2.13
   D-Fructose 1,6-bisphosphate ⇌ Dihydroxyacetone phosphate + Glyceraldehyde 3-phosphate  (cytosol)
   Genes: 326426.4.105_5.peg

12. Triose-Phosphate Isomerase, EC 5.3.1.1
   Dihydroxyacetone phosphate ⇌ Glyceraldehyde 3-phosphate  (cytosol)
   Genes: 326426.4.1069_45.peg

13. Glyceraldehyde-3-Phosphate Dehydrogenase, EC 1.2.1.12, 1.2.1.59
   Glyceraldehyde 3-phosphate + NAD+ + phosphate ⇌ 3-Phospho-D-glyceroyl phosphate + H+ + NADH  (cytosol)
   Genes: 326426.7.peg.1343

14. Acylphosphatase, EC 3.6.1.7
   3-Phospho-D-glyceroyl phosphate + H2O → 3-Phospho-D-glycerate + H+ + phosphate  (cytosol)
   Genes: 326426.7.peg.1398

15. Phosphoglycerate Kinase, EC 2.7.2.3
   3-Phospho-D-glycerate + ATP ⇌ 3-Phospho-D-glyceroyl phosphate + ADP  (cytosol)
   Genes: 326426.4.1068_30.peg

16. Phosphoglycerate Mutase, EC 5.4.2.1, 5.4.2.11, 5.4.2.12
   D-Glycerate 2-phosphate ⇌ 3-Phospho-D-glycerate  (cytosol)
   Genes: 326426.4.1690_33.peg

17. Glucose-6-Phosphate Isomerase, EC 5.3.1.9
   D-Glucose 6-phosphate ⇌ D-Fructose 6-phosphate  (cytosol)
   Genes: 326426.4.446_27.peg

18. phosphoglucomutase, EC 5.4.2.2
   beta D-Glucose 1-phosphate ⇌ beta-D-glucose 6-phosphate  (cytosol)
   Genes: 326426.7.peg.1830

19. Phosphoglucomutase, EC 5.4.2.2, 5.4.2.5, 5.4.2.8
   D-Glucose 1-phosphate ⇌ D-Glucose 6-phosphate  (cytosol)
   Genes: 326426.7.peg.823 or 326426.7.peg.1730

20. Hexokinase (D-Glucose:ATP), EC 2.7.1.1, 2.7.1.2
   ATP + D-glucose → ADP + D-Glucose 6-phosphate + H+  (cytosol)

21. pyruvate dehydrogenase (dihydrolipoamide dehydrogenase), EC 1.8.1.4
   dihydrolipoamide + NAD+ → H+ + lipoamide + NADH  (cytosol)
   Genes: 326426.7.peg.744 or 326426.7.peg.1733

22. Phosphofructokinase, EC 2.7.1.11
   ATP + D-Tagatose 6-phosphate → ADP + H+ + D-Tagatose 1,6-biphosphate  (cytosol)

23. D-Glyceraldehyde:NAD+ Oxidoreductase Ec:1.2.1.3
   D-Glyceraldehyde + H2O + NAD+ ⇌ D-glycerate + 2 H+ + NADH  (cytosol)
   Genes: 326426.7.peg.647

Genes: 326426.7.peg.1398, 326426.7.peg.1779, 326426.7.peg.647, 326426.4.787_3.peg, 326426.4.105_5.peg, 326426.7.peg.458, 326426.7.peg.1343, 326426.7.peg.1003, 326426.7.peg.1439, 326426.7.peg.1385, 326426.7.peg.1089, 326426.7.peg.744, 326426.7.peg.1733, 326426.4.446_27.peg, 326426.4.1068_30.peg, 326426.4.1690_33.peg, 326426.7.peg.823, 326426.7.peg.1730, 326426.7.peg.1830, 326426.4.821_36.peg, 326426.4.1069_45.peg